One subsystem of AGORA2 Veillonella sp 6 1 27, a genome-scale metabolic model of Veillonella sp 6 1 27, version 2.01: 14 reactions and 13 genes.

- ATP + 2-deoxy-D-ribose => 2-deoxy-D-ribose 5-phosphate(2-) + ADP + H+ in the cytosol. Deoxyribokinase (EC 2.7.1.15), encoded by 450749.3.peg.1692 or 450749.3.peg.718. Rhea 30874; KEGG R02750; MetaNetX MNXR97781.
- 2-deoxy-D-ribose 5-phosphate(2-) <=> Acetaldehyde + Glyceraldehyde 3-phosphate in the cytosol. 2-Deoxy-D-ribose-5-phosphate acetaldehyde-lyase (EC 4.1.2.4), encoded by 450749.3.peg.1406. MetaNetX MNXR50871.
- Glyceraldehyde 3-phosphate + Sedoheptulose 7-phosphate <=> D-Erythrose 4-phosphate + D-Fructose 6-phosphate in the cytosol. Transaldolase (EC 2.2.1.2), encoded by 450749.3.1840_41.peg. KEGG R01827; MetaNetX MNXR104715.
- Sedoheptulose 1,7-bisphosphate <=> Dihydroxyacetone phosphate + D-Erythrose 4-phosphate in the cytosol. Sedoheptulose 1,7-bisphosphate D-glyceraldehyde-3-phosphate-lyase (EC 4.1.2.13), encoded by 450749.3.peg.527. MetaNetX MNXR2186.
- D-Erythrose 4-phosphate + D-xylulose 5-phosphate(2-) <=> D-Fructose 6-phosphate + Glyceraldehyde 3-phosphate in the cytosol. Transketolase (EC 2.2.1.1), encoded by 450749.3.192_44.peg or 450749.3.193_43.peg. KEGG R01830; MetaNetX MNXR104869.
- alpha-D-Ribose 5-phosphate + D-xylulose 5-phosphate(2-) <=> Glyceraldehyde 3-phosphate + Sedoheptulose 7-phosphate in the cytosol. Transketolase (EC 2.2.1.1), encoded by 450749.3.192_44.peg or 450749.3.193_43.peg. MetaNetX MNXR104868.
- ATP + Sedoheptulose 7-phosphate => ADP + H+ + Sedoheptulose 1,7-bisphosphate in the cytosol. ATPSedoheptulose 7-phosphate 1-phosphotransferase (EC 2.7.1.11), encoded by 450749.3.peg.452. MetaNetX MNXR4174.
- 2-Deoxy-D-ribose 1-phosphate <=> 2-deoxy-D-ribose 5-phosphate(2-) in the cytosol. 2-Deoxy-D-Ribose 1-Phosphate 1, 5-Phosphomutase Ec:5.4.2.7, encoded by 450749.3.peg.159. MetaNetX MNXR4396.
- 6-phospho-D-glucono-1,5-lactone + H2O => 6-Phospho-D-gluconate + H+ in the cytosol. 6-Phosphogluconolactonase (EC 3.1.1.31), encoded by 450749.3.1284_31.peg. Rhea 12559; KEGG R02035; MetaNetX MNXR102539.
- alpha-D-Ribose 1-phosphate <=> alpha-D-Ribose 5-phosphate in the cytosol. Phosphopentomutase (EC 5.4.2.-, 5.4.2.2, 5.4.2.7), encoded by 450749.3.peg.159. MetaNetX MNXR103115.
- ATP + alpha-D-Ribose 5-phosphate <=> AMP + H+ + 5-Phospho-alpha-D-ribose 1-diphosphate in the cytosol. Phosphoribosylpyrophosphate Synthetase (EC 2.7.6.1), encoded by 450749.3.peg.8. MetaNetX MNXR103215.
- alpha-D-Ribose 5-phosphate <=> D-ribulose 5-phosphate(2-) in the cytosol. Ribose-5-Phosphate Isomerase (EC 5.3.1.6), encoded by 450749.3.473_40.peg. MetaNetX MNXR104084.
- D-ribulose 5-phosphate(2-) <=> D-xylulose 5-phosphate(2-) in the cytosol. Ribulose 5-Phosphate 3-Epimerase (EC 5.1.3.1), encoded by 450749.3.peg.242. KEGG R01529; MetaNetX MNXR104083.
- ATP + D-ribose => ADP + H+ + alpha-D-Ribose 5-phosphate in the cytosol. Ribokinase (EC 2.7.1.15), encoded by 450749.3.peg.1692 or 450749.3.peg.718. MetaNetX MNXR103431.

Subsystem: Pentose phosphate pathway